One subsystem of Lactobacillus plantarum strain RI-266 (Tjmoutinho/Lactobacillus), a genome-scale metabolic model of Lactiplantibacillus plantarum: 10 reactions and 8 genes.
The model file names no subsystems; reactions are grouped by the subsystem or pathway that their identifiers have in BiGG, VMH, KEGG or MetaCyc, so a group may be only a fragment of its pathway.

reaction | equation | compartment | EC | gene rule | PMID
2-amino-4-hydroxy-6-(D-erythro-1,2,3-trihydroxypropyl)-7,8-dihydropteridine glycolaldehyde-lyase | Dihydroneopterin <=> Glycolaldehyde + 6-hydroxymethyl dihydropterin | cytosol | 4.1.2.25 | 1590_._371_._peg_._3146 | -
ATP:2-amino-4-hydroxy-6-hydroxymethyl-7,8-dihydropteridine 6'-pyrophosphotransferase | ATP + 6-hydroxymethyl dihydropterin <=> AMP + H+ + 2-Amino-4-hydroxy-6-hydroxymethyl-7-8-dihydropteridinediphosphate | cytosol | 2.7.6.3 | 1590_._371_._peg_._3147 | -
2-amino-4-hydroxy-6-hydroxymethyl-7,8-dihydropteridine-diphosphate:4-aminobenzoate 2-amino-4-hydroxydihydropteridine-6-methenyltransferase | ABEE + 2-Amino-4-hydroxy-6-hydroxymethyl-7-8-dihydropteridinediphosphate => PPi + H+ + Dihydropteroate | cytosol | 2.5.1.15 | 1590_._371_._peg_._3151 or 1590_._371_._peg_._574 | -
2-amino-4-hydroxy-6-hydroxymethyl-7,8-dihydropteridine:4-aminobenzoate 2-amino-4-hydroxydihydropteridine-6-methenyltransferase | ABEE + 6-hydroxymethyl dihydropterin <=> H2O + Dihydropteroate | cytosol | 2.5.1.15 | 1590_._371_._peg_._3151 or 1590_._371_._peg_._574 | -
7,8-dihydropteroate:L-glutamate ligase (ADP-forming) | ATP + L-Glutamate + Dihydropteroate => ADP + Phosphate + H+ + Dihydrofolate | cytosol | 6.3.2.12, 6.3.2.17 | (1590_._371_._peg_._3149 or 1590_._371_._peg_._780) and (1590_._371_._peg_._3149 or 1590_._371_._peg_._780) | -
GTP 8,9-hydrolase | H2O + GTP => Formamidopyrimidine nucleoside triphosphate | cytosol | 3.5.4.16 | 1590_._371_._peg_._3148 or 1590_._371_._peg_._1159 | -
formamidopyrimidine nucleoside triphosphate amidohydrolase | H2O + Formamidopyrimidine nucleoside triphosphate <=> Formate + H+ + 2,5-Diaminopyrimidine nucleoside triphosphate | cytosol | 3.5.4.16 | 1590_._371_._peg_._3148 or 1590_._371_._peg_._1159 | -
2,5-Diaminopyrimidine nucleoside triphosphate mutase | 2,5-Diaminopyrimidine nucleoside triphosphate <=> 2,5-Diamino-6-(5'-triphosphoryl-3',4'-trihydroxy-2'-oxopentyl)- amino-4-oxopyrimidine | cytosol | 3.5.4.16 | 1590_._371_._peg_._3148 or 1590_._371_._peg_._1159 | -
2-Amino-4-hydroxy-6-(erythro-1,2,3-trihydroxypropyl) dihydropteridine triphosphate hydrolase | 2,5-Diamino-6-(5'-triphosphoryl-3',4'-trihydroxy-2'-oxopentyl)- amino-4-oxopyrimidine => H2O + 7,8-Dihydroneopterin 3'-triphosphate | cytosol | 3.5.4.16 | 1590_._371_._peg_._3148 or 1590_._371_._peg_._1159 | -
Tetrahydrofolate:L-glutamate gamma-ligase (ADP-forming) | ATP + L-Glutamate + Tetrahydrofolate => ADP + Phosphate + H+ + THF-L-glutamate | cytosol | 6.3.2.17 | (1590_._371_._peg_._3149 or 1590_._371_._peg_._780) and (1590_._371_._peg_._3149 or 1590_._371_._peg_._780) | -

Subsystem: Folate biosynthesis